bin_101 (msysbio/microbetag): ATP-driven transport
Organism: an organism or community that the file does not name
11 reactions and 10 genes.
The model file names no subsystems; reactions are grouped by the subsystem or pathway that their identifiers have in BiGG, VMH, KEGG or MetaCyc, so a group may be only a fragment of its pathway.

1. L-arginine transport via ABC system (ARGabc), EC 3.6.3.21
   L-Arginine [extracellular space] + ATP [cytosol] + H2O [cytosol] → ADP [cytosol] + L-Arginine [cytosol] + H+ [cytosol] + Phosphate [cytosol]
   Genes: c_000000006615_17859_18515__ or c_000000006615_18545_19282__ or (c_000000006615_17859_18515__ and c_000000006615_18545_19282__)
   Rhea 29879, 29880; MetaNetX MNXR95952

2. L-asparagine transport via ABC system (ASNabc)
   L-Asparagine [extracellular space] + ATP [cytosol] + H2O [cytosol] → ADP [cytosol] + L-Asparagine [cytosol] + H+ [cytosol] + Phosphate [cytosol]
   Genes: c_000000006615_17859_18515__ or c_000000006615_18545_19282__
   MetaNetX MNXR96065

3. Glycine transport via ABC system (GLYabc)
   ATP [cytosol] + Glycine [extracellular space] + H2O [cytosol] → ADP [cytosol] + Glycine [cytosol] + H+ [cytosol] + Phosphate [cytosol]
   Genes: c_000000006615_17859_18515__ or c_000000006615_18545_19282__
   MetaNetX MNXR100367

4. L-lysine transport via ABC system (LYSabc), EC 3.6.3.21
   ATP [cytosol] + H2O [cytosol] + L-Lysine [extracellular space] → ADP [cytosol] + H+ [cytosol] + L-Lysine [cytosol] + Phosphate [cytosol]
   Genes: c_000000006615_17859_18515__ or c_000000006615_18545_19282__
   Rhea 29887, 29888; MetaNetX MNXR101265

5. NAabc
   ATP [cytosol] + H2O [cytosol] + Sodium [extracellular space] → ADP [cytosol] + H+ [cytosol] + Sodium [cytosol] + Phosphate [cytosol]
   Genes: c_000000004947_44714_45883__ or c_000000004947_45887_46645__

6. NO3abc
   ATP [cytosol] + H2O [cytosol] + Nitrate [extracellular space] → ADP [cytosol] + H+ [cytosol] + Nitrate [cytosol] + Phosphate [cytosol]
   Genes: c_000000026983_4516_5292__ or c_000000026983_5311_6114__

7. PHEabc
   ATP [cytosol] + H2O [cytosol] + L-Phenylalanine [extracellular space] → ADP [cytosol] + H+ [cytosol] + L-Phenylalanine [cytosol] + Phosphate [cytosol]
   Genes: c_000000006615_17859_18515__ or c_000000006615_18545_19282__

8. L-serine transport via ABC system (SERabc)
   ATP [cytosol] + H2O [cytosol] + L-Serine [extracellular space] → ADP [cytosol] + H+ [cytosol] + Phosphate [cytosol] + L-Serine [cytosol]
   Genes: c_000000006615_17859_18515__ or c_000000006615_18545_19282__
   MetaNetX MNXR104351

9. L-threonine transport via ABC system (THRabc)
   ATP [cytosol] + H2O [cytosol] + L-Threonine [extracellular space] → ADP [cytosol] + H+ [cytosol] + Phosphate [cytosol] + L-Threonine [cytosol]
   Genes: c_000000006615_17859_18515__ or c_000000006615_18545_19282__ or (c_000000004142_18804_19505__ and c_000000004142_19492_20256__ and c_000000004142_20256_21233__ and c_000000004142_21236_22090__)
   MetaNetX MNXR104849

10. TRPabc
   ATP [cytosol] + H2O [cytosol] + L-Tryptophan [extracellular space] → ADP [cytosol] + H+ [cytosol] + Phosphate [cytosol] + L-Tryptophan [cytosol]
   Genes: c_000000006615_17859_18515__ or c_000000006615_18545_19282__

11. TYRabc
   ATP [cytosol] + H2O [cytosol] + L-Tyrosine [extracellular space] → ADP [cytosol] + H+ [cytosol] + Phosphate [cytosol] + L-Tyrosine [cytosol]
   Genes: c_000000006615_17859_18515__ or c_000000006615_18545_19282__

Genes: c_000000006615_17859_18515__, c_000000006615_18545_19282__, c_000000004947_44714_45883__, c_000000004947_45887_46645__, c_000000026983_4516_5292__, c_000000026983_5311_6114__, c_000000004142_18804_19505__, c_000000004142_19492_20256__, c_000000004142_20256_21233__, c_000000004142_21236_22090__